One subsystem of Roseibacterium-elongatum (paromita98/RECONSTRUCTION-OF-GENOME-SCALE-METABOLIC-MODEL), a genome-scale metabolic model of Roseicyclus elongatus: 5 reactions.

reaction | equation | compartment | EC | gene rule | PMID
5-Dehydro-4-deoxy-D-glucarate tartronate-semialdehyde-lyase | 5-Dehydro-4-deoxy-D-glucarate ⇌ Pyruvate + Tartronate semialdehyde | cytosol | 4.1.2.20 | - | -
rxn02346 | Pyruvate + Tartronate semialdehyde ⇌ 2-Dehydro-3-deoxy-D-glucarate | cytosol | 4.1.2.20 | - | -
(R)-Glycerate:NAD+ oxidoreductase | H+ + Tartronate semialdehyde + NADH → NAD + Glycerate | cytosol | 1.1.1.60 | - | -
ATP:(R)-glycerate 2-phosphotransferase | ATP + Glycerate → H+ + ADP + 2-Phospho-D-glycerate | cytosol | 2.7.1.165 | - | -
(R)-Glycerate:NADP+ oxidoreductase | H+ + Tartronate semialdehyde + NADPH → NADP + Glycerate | cytosol | 1.1.1.60 | - | -

Subsystem: D-glucarate degradation I